39778.224 (emmamglass/PATHGENN): D-Alanine metabolism
Organism: Veillonella dispar
3 reactions and 5 genes.
The model file names no subsystems; reactions are grouped by the subsystem or pathway that their identifiers have in BiGG, VMH, KEGG or MetaCyc, so a group may be only a fragment of its pathway.
The model names genes by KEGG entries, such as vdn:NCTC11831_00238. These are probably homologs, not this organism's own genes.

reaction | equation | compartment | EC | gene rule | PMID
ALAR | L-Alanine <=> D-Alanine | cytosol | 5.1.1.1 | vdn:NCTC11831_00238 | -
ALAALAr | 2 D-Alanine + ATP => ADP + Phosphate + H+ + Ala-Ala | cytosol | 6.3.2.4 | emt:CPZ25_010890 or gme:Gmet_0415 or vdn:NCTC11831_00782 | -
D-Alanine Aminotransferase | 2-Oxoglutarate + D-Alanine <=> Pyruvate + D-Glutamate | cytosol | 2.6.1.21 | vdn:NCTC11831_00408 | -

Genes: emt:CPZ25_010890, gme:Gmet_0415, vdn:NCTC11831_00782, vdn:NCTC11831_00238, vdn:NCTC11831_00408